thiazole component of thiamine diphosphate biosynthesis I in an organism or community that the file does not name
Subsystem of bin_219 (David-Lee86/min-com-choc), a genome-scale metabolic model of an organism or community that the file does not name. It holds 6 reactions and 5 genes.

reaction | equation | compartment | EC | gene rule | PMID
2-iminoacetate synthase | S-adenosyl-L-methionine + L-tyrosine + NADPH -> 2-iminoacetate + 4-methylphenol + 5'-deoxyadenosine + L-methionine + NADP+ + H+ | cytosol | - | - | -
thiazole synthase | 1-deoxy-D-xylulose 5-phosphate + 2-iminoacetate + a thiocarboxylated-[ThiS sulfur-carrier protein] -> 2-[(2R,5Z)-2-carboxy-4-methylthiazol-5(2H)-ylidene]ethyl phosphate + 2 H2O + a [ThiS sulfur-carrier protein] | cytosol | - | - | -
ATP:[ThiS] adenylyltransferase | a [ThiS sulfur-carrier protein] + ATP + H+ -> a carboxy-adenylated-[ThiS sulfur-carrier protein] + diphosphate | cytosol | - | - | -
RXN-9788 | a [ThiI sulfur-carrier protein]-S-sulfanyl-L-cysteine + a carboxy-adenylated-[ThiS sulfur-carrier protein] + 2 a reduced ferredoxin [iron-sulfur] cluster -> a thiocarboxylated-[ThiS sulfur-carrier protein] + a [ThiI sulfur-carrier protein]-L-cysteine + AMP + 2 an oxidized ferredoxin [iron-sulfur] cluster | cytosol | - | - | -
cysteine:[ThiI sulfur-carrier protein]-L-cysteine sulfurtransferase desulfurase | L-cysteine + a [ThiI sulfur-carrier protein]-L-cysteine -> L-alanine + a [ThiI sulfur-carrier protein]-S-sulfanyl-L-cysteine | cytosol | - | (bin_219_contig40_11327_12568_+) or (bin_219_contig33_15550_15807_-) or (bin_219_contig33_14384_15424_-) | -
1-Deoxy-D-xylulose-5-phosphate pyruvate-lyase (carboxylating) | H+ + pyruvate + D-glyceraldehyde 3-phosphate -> 1-deoxy-D-xylulose 5-phosphate + CO2 | cytosol | - | (bin_219_contig2_16635_17156_-) or (bin_219_contig2_15173_16630_-) | -

Genes: bin_219_contig40_11327_12568_+, bin_219_contig33_15550_15807_-, bin_219_contig33_14384_15424_-, bin_219_contig2_16635_17156_-, bin_219_contig2_15173_16630_-